Glycerophospholipid metabolism - Mycobacterium tuberculosis H37Ra
KEGG pathway mra00564
Organism: Mycobacterium tuberculosis H37Ra (Prokaryotes > Bacteria > Actinomycetota > Mycobacterium)
Genes are placed on KEGG's reference pathway by orthology. The organism may not use every step.
Class: Metabolism > Lipid metabolism

## Reactions
* 1,2-Diacyl-sn-glycerol => Phosphatidate. ATP + 1,2-Diacyl-sn-glycerol <=> ADP + Phosphatidate (R02240, EC 2.7.1.107). Catalysed by diacylglycerol kinase (ATP): MRA_2272.
* Phosphatidylcholine => Choline phosphate + 1,2-Diacyl-sn-glycerol. Phosphatidylcholine + H2O <=> 1,2-Diacyl-sn-glycerol + Choline phosphate (R01312, EC 3.1.4.3). Catalysed by phospholipase C: plcD (MRA_1766).
* sn-Glycerol 3-phosphate <=> Glycerone phosphate. sn-Glycerol 3-phosphate + NAD+ <=> Glycerone phosphate + NADH + H+ (R00842, EC 1.1.1.94). Catalysed by glycerol-3-phosphate dehydrogenase (NAD(P)+): gpsA1 (MRA_0571), gpsA2 (MRA_3011).
* 1-Acyl-sn-glycerol 3-phosphate => Phosphatidate. Phosphatidate + CoA <=> 1-Acyl-sn-glycerol 3-phosphate + Acyl-CoA (R02241, EC 2.3.1.51). Catalysed by 1-acyl-sn-glycerol-3-phosphate acyltransferase: MRA_2197.
* sn-Glycerol 3-phosphate <=> Glycerone phosphate. sn-Glycerol 3-phosphate + NADP+ <=> Glycerone phosphate + NADPH + H+ (R00844, EC 1.1.1.94). Catalysed by glycerol-3-phosphate dehydrogenase (NAD(P)+): gpsA1, gpsA2.
* sn-Glycerol 3-phosphate <=> Glycerone phosphate. sn-Glycerol 3-phosphate + FAD <=> Glycerone phosphate + FADH2 (R00848, EC 1.1.5.3). Catalysed by glycerol-3-phosphate dehydrogenase: glpD1 (MRA_2269), glpD2 (MRA_3343).
* sn-Glycerol 3-phosphate => 1-Acyl-sn-glycerol 3-phosphate. sn-Glycerol 3-phosphate + Acyl-CoA <=> 1-Acyl-sn-glycerol 3-phosphate + CoA (R00851, EC 2.3.1.15). Catalysed by glycerol-3-phosphate O-acyltransferase: plsB1 (MRA_1563), plsB2 (MRA_2507).
* Phosphatidylethanolamine => Ethanolamine phosphate + 1,2-Diacyl-sn-glycerol. Phosphatidylethanolamine + H2O <=> 1,2-Diacyl-sn-glycerol + Ethanolamine phosphate (R02052, EC 3.1.4.3). Catalysed by phospholipase C: plcD.
* Phosphatidylglycerol => 1,2-Diacyl-sn-glycerol + 1,2-Diacyl-sn-glycerol. Phosphatidylglycerol + H2O <=> 1,2-Diacyl-sn-glycerol + sn-Glycerol 3-phosphate (R02027, EC 3.1.4.3). Catalysed by phospholipase C: plcD.

## Modules complete in this genome
* Phosphatidylethanolamine (PE) biosynthesis, PA => PS => PE (M00093)
